426430.24 (emmamglass/PATHGENN): Pentose phosphate pathway
Organism: Staphylococcus aureus subsp. aureus str. Newman
21 reactions and 28 genes.
The model file names no subsystems; reactions are grouped by the subsystem or pathway that their identifiers have in BiGG, VMH, KEGG or MetaCyc, so a group may be only a fragment of its pathway.
The model names genes by KEGG entries, such as mbj:KQ51_01759. These are probably homologs, not this organism's own genes.

reaction | equation | compartment | EC | gene rule | PMID
rxn33469_c: Ribokinase | D-Ribose + ATP <-> ADP + H+ + ribose-5-phosphate | cytosol | 2.7.1.15 | mbj:KQ51_01759 or sac:SACOL0253 | -
rxn38284_c: 5-phosphoribose isomerase | ribose-5-phosphate <-> D-Ribulose5-phosphate | cytosol | 5.3.1.6 | sau:SA2127 or pcay:FRD00_24375 or tmt:Tmath_0186 | -
rxn38009_c: Phosphogluconate Dehydrogenase (Decarboxylating) | NADP + 6-Phospho-D-gluconate <-> NADPH + CO2 + D-Ribulose5-phosphate | cytosol | 1.1.1.351, 1.1.1.44 | snu:SPNA45_01674 or mkr:MKOR_00050 or sau:SA1342 | -
rxn28146_c: Erythrose-4-Phosphate Epimerase | D-Ribulose5-phosphate <-> D-Xylulose5-phosphate | cytosol | 5.1.3.1 | sau:SA1065 | -
rxn34273_c: Transketolase | D-Xylulose5-phosphate + alpha-D-Ribose 5-phosphate <-> Sedoheptulose7-phosphate + Glyceraldehyde3-phosphate | cytosol | 2.2.1.1 | apv:Apar_0129 or sae:NWMN_1254 | -
rxn00784_c: 2-Deoxy-D-Ribose-5-Phosphate Acetaldehyde-Lyase (D-Glyceraldehyde-3-Phosphate-Forming) | deoxyribose-5-phosphate <-> Acetaldehyde + Glyceraldehyde3-phosphate | cytosol | 4.1.2.4 | sau:SA0133 or sac:SACOL2129 | -
rxn27536_c: D-Fructose 6-phosphate:D-glyceraldehyde-3-phosphate glycolaldehyde transferase | D-Xylulose5-phosphate + D-Erythrose4-phosphate <-> Glyceraldehyde3-phosphate + 6-O-phosphonato-beta-D-fructofuranose | cytosol | 2.2.1.1 | apv:Apar_0129 or sae:NWMN_1254 | -
rxn33318_c: Transaldolase | Glyceraldehyde3-phosphate + Sedoheptulose7-phosphate <-> D-fructose-6-phosphate + D-Erythrose4-phosphate | cytosol | 2.2.1.2 | sah:SaurJH1_1868 | -
rxn16622_c: D-Arabino-Hex-3-Ulose-6-Phosphate Isomerase | D-arabino-6-Phospho-hex-3-ulose <-> 6-O-phosphonato-beta-D-fructofuranose | cytosol | 5.3.1.27 | sau:SA0529 | -
rxn03643_c: D-Arabino-Hex-3-Ulose-6-Phosphate Formaldehyde-Lyase (D-Ribulose-5-Phosphate-Forming) | Formaldehyde + D-Ribulose5-phosphate <-> D-arabino-6-Phospho-hex-3-ulose | cytosol | 4.1.2.43 | sau:SA0528 | -
rxn38273_c: 5-phosphoribose pyrophosphorylase | ATP + ribose-5-phosphate <-> AMP + H+ + PRPP | cytosol | 2.7.6.1 | sau:SA0458 | -
rxn38115_c: 6-phosphoglucose dehydrogenase | NADP + beta-D-Glucose 6-phosphate <-> NADPH + H+ + 6-phospho-D-glucono-1-5-lactone | cytosol | 1.1.1.49 | sau:SA1336 | -
rxn19018_c: 6-Phosphogluconolactonase | 6-phospho-D-glucono-1-5-lactone + H2O <-> 6-Phospho-D-gluconate + H+ | cytosol | 3.1.1.31 | sam:MW1862 | -
rxn34226_c: Gluconokinase | GLCN + ATP <-> ADP + H+ + 6-Phospho-D-gluconate | cytosol | 2.7.1.12 | sac:SACOL2515 | -
rxn27876_c: ATP:(R)-glycerate 2-phosphotransferase | ATP + Glycerate <-> ADP + H+ + 2-Phospho-D-glycerate | cytosol | 2.7.1.-, 2.7.1.165, 2.7.1.31 | caer:CSV91_07250 or sau:SA2220 or sam:MW0704 | -
rxn34262_c: Phosphoglucomutase | Ribose 1-phosphate <-> alpha-D-Ribose 5-phosphate | cytosol | 5.4.2.2, 5.4.2.7 | salx:SALLE_v1c03860 or sac:SACOL2501 or sau:SA0134 | -
rxn01109_c: beta-D-Glucose:NADP+ 1-oxoreductase | NADP + beta-D-Glucose <-> NADPH + H+ + Gluconolactone | cytosol | 1.1.1.119, 1.1.1.47 | fpsz:AMR72_17290 | -
rxn01107_c: D-Glucono-1,5-lactone lactonohydrolase | Gluconolactone + H2O <-> GLCN + H+ | cytosol | 3.1.1.17 | lyg:C1N55_02070 | -
rxn01108_c: beta-D-Glucose:NAD+ 1-oxoreductase | NAD + beta-D-Glucose <-> NADH + H+ + Gluconolactone | cytosol | 1.1.1.118, 1.1.1.47 | fpsz:AMR72_17290 | -
rxn01986_c: 2-Deoxy-D-ribose 1-phosphate 1,5-phosphomutase | deoxyribose-1-phosphate <-> deoxyribose-5-phosphate | cytosol | 5.4.2.7 | sau:SA0134 | -
rxn01987_c: Deoxyribokinase | ADP + H+ + deoxyribose-5-phosphate <-> Thyminose + ATP | cytosol | 2.7.1.15 | mbj:KQ51_01759 or sac:SACOL0253 | -